One subsystem of AGORA2 Acinetobacter baumannii WC 692, a genome-scale metabolic model of Acinetobacter baumannii WC 692, version 2.01: 22 reactions and 26 genes.

- O-Acetyl-L-homoserine + Reduced thioredoxin + thiosulfate(2-) ⇌ Acetate + H+ + L-homocysteine + Sulfite + Oxidized thioredoxin in the cytosol. O-Acetyl-L-homoserine acetate-lyase (EC 2.5.1.49), encoded by ACINWC692_RS20875 or ACINWC692_RS05300. MetaNetX MNXR93985.
- O-Acetyl-L-serine + Reduced thioredoxin + thiosulfate(2-) ⇌ Acetate + L-cysteine + H+ + Sulfite + Oxidized thioredoxin in the cytosol. cysteine synthase (Thiosulfate) (EC 2.5.1.47), encoded by ACINWC692_RS13485. MetaNetX MNXR82091.
- L-cysteine + H2O → Hydrogen sulfide + Ammonium + Pyruvate in the cytosol. Cysteine Desulfhydrase (EC 4.4.1.1), encoded by ACINWC692_RS15230. MetaNetX MNXR82085.
- O-Acetyl-L-homoserine + Hydrogen sulfide → Acetate + H+ + L-homocysteine in the cytosol. O-acetylhomoserine (thiol)-lyase (EC 2.5.1.49), encoded by 903913.3.3248.peg or 903913.3.62.peg. MetaNetX MNXR30666.
- S-Adenosyl-L-homocysteine + H2O ⇌ Adenosine + L-homocysteine in the cytosol. Adenosylhomocysteinase (EC 3.3.1.1), encoded by ACINWC692_RS23865. MetaNetX MNXR578.
- L-homocysteine + L-serine → L-cystathionine + H2O in the cytosol. Cystathionine Beta-Synthase (EC 4.2.1.22), encoded by 903913.3.1751_5.peg or 903913.3.334_7.peg. Rhea 10115; KEGG R01290; MetaNetX MNXR97019.
- L-cystathionine + H2O → L-homocysteine + Ammonium + Pyruvate in the cytosol. cystathionine b-lyase (EC 4.4.1.8), encoded by 903913.3.2108_18.peg. MetaNetX MNXR93712.
- S-Adenosyl-L-methionine + L-homocysteine → S-Adenosyl-L-homocysteine + H+ + L-methionine in the cytosol. homocysteine S-methyltransferase (EC 2.1.1.10), encoded by 903913.3.1277.peg. MetaNetX MNXR2929.
- 5 Methyltetrahydropteroyltri L glutamate + S-Adenosyl-L-homocysteine + H+ ⇌ S-Adenosyl-L-methionine + Tetrahydropteroyltri L glutamate in the cytosol. Methyltransferase (EC 2.1.1.-), encoded by ACINWC692_RS15935. MetaNetX MNXR29256.
- S-Adenosyl-L-homocysteine + H2O ⇌ Adenine + S-Ribosyl-L-homocysteine in the cytosol. S-adenosylhomocysteine nucleosidase reversible (EC 3.2.2.9), encoded by ACINWC692_RS22390 and ACINWC692_RS22390. MetaNetX MNXR579.
- ATP + H2O + L-methionine → S-Adenosyl-L-methionine + phosphate + Diphosphate in the cytosol. Methionine Adenosyltransferase (EC 2.5.1.6), encoded by ACINWC692_RS21600. Rhea 21083; KEGG R00177; MetaNetX MNXR101407.
- L-Methionine Sulfoxide + Reduced thioredoxin ⇌ H2O + L-methionine + Oxidized thioredoxin in the cytosol. L-methionine-S-oxide reductase, reversible (EC 1.8.4.13, 1.8.4.14), encoded by ACINWC692_RS07185. MetaNetX MNXR83306.
- L-homocysteine + S-Methyl-L-methionine → H+ + 2 L-methionine in the cytosol. Homocysteine Methyltransferase (EC 2.1.1.10), encoded by ACINWC692_RS11285. MetaNetX MNXR2930.
- 5-Methyltetrahydrofolate + L-homocysteine → H+ + L-methionine + 5,6,7,8-Tetrahydrofolate in the cytosol. Methionine Synthase (EC 2.1.1.13), encoded by 903913.3.1326.peg. Rhea 11175; KEGG R00946; MetaNetX MNXR101481.
- 5 Methyltetrahydropteroyltri L glutamate + L-homocysteine → L-methionine + Tetrahydropteroyltri L glutamate in the cytosol. 5 methyltetrahydropteroyltriglutamate homocysteine S methyltransferase (EC 2.1.1.14), encoded by 903913.3.2256_18.peg. MetaNetX MNXR7613.
- O-Acetyl-L-serine + Hydrogen sulfide → Acetate + L-cysteine + H+ in the cytosol. cysteine synthase (EC 2.5.1.47), encoded by 903913.3.1751_5.peg or 903913.3.334_7.peg. MetaNetX MNXR30965.
- Hydrogen sulfide + O-Succinyl-L-homoserine → H+ + L-homocysteine + Succinate in the cytosol. O-succinylhomoserine lyase (H2S), irreversible (EC 4.2.99.9), encoded by ACINWC692_RS05300 or ACINWC692_RS20875. MetaNetX MNXR32404.
- L-homoserine + Succinyl-CoA → CoA + O-Succinyl-L-homoserine in the cytosol. homoserine O-succinyltransferase (EC 2.3.1.46), encoded by 903913.3.433.peg. MetaNetX MNXR3051.
- Phosphoadenosine phosphosulfate + Reduced thioredoxin → 2 H+ + adenosine 3,5-bismonophosphate(4-) + Sulfite + Oxidized thioredoxin in the cytosol. RE3009C, encoded by ACINWC692_RS18360 and ACINWC692_RS18360. MetaNetX MNXR83571.
- Acetyl-CoA + L-serine → O-Acetyl-L-serine + CoA in the cytosol. Serine acetyltransferase (EC 2.3.1.30), encoded by 903913.3.1776_1.peg or 903913.3.3467_1.peg or 903913.3.680_3.peg or 903913.3.688_3.peg. MetaNetX MNXR4808.
- 2-keto-4-methylthiobutyrate + L-glutamate → 2-Oxoglutarate + L-methionine in the cytosol. 2-keto-4-methylthiobutyrate transamination (EC 2.6.1.5, 2.6.1.57), encoded by ACINWC692_RS06055. KEGG R07396; MetaNetX MNXR95923.
- L-serine → Ammonium + Pyruvate in the cytosol. L-Serine Ammonia-Lyase Ec:4.3.1.17, encoded by ACINWC692_RS09560 and ACINWC692_RS09560. MetaNetX MNXR84190.

Subsystem: Methionine and cysteine metabolism